Reactions with no subsystem in Candidatus Portiera aleyrodidarum BT-B-HRs
Subsystem of Path2Models BMID000000142507, a genome-scale metabolic model of Candidatus Portiera aleyrodidarum BT-B-HRs. It holds 7 reactions and 10 genes.

1. 2-Acetolactate pyruvate-lyase (carboxylating), EC 2.2.1.6
   pyruvate + 2-Hydroxyethyl-ThPP <=> H(+) + 2-acetyllactate + Thiamine diphosphate  (intracellular)
   Genes: ilvB or ilvN

2. pyruvate:NAD+ 2-oxidoreductase (CoA-acetylating), EC 1.2.1.-, 1.2.1.51, 1.2.4.1, 1.8.1.4, 2.3.1.12
   CoA + pyruvate + NAD(+) <=> NADH(2-) + CO(2) + acetyl-CoA(4-)  (intracellular)
   Genes: lpdA or B186_RS00750 or aceE

3. 2-Oxoglutarate dehydrogenase complex, EC 1.2.1.52, 1.2.4.2, 1.8.1.4, 2.3.1.61
   CoA + 2-oxoglutarate + NAD(+) <=> NADH(2-) + CO(2) + succinyl-CoA(5-)  (intracellular)
   Genes: B186_RS00600 or odhB or lpdA

4. 2-oxoglutarate:[dihydrolipoyllysine-residue succinyltransferase]-lipoyllysine 2-oxidoreductase (decarboxylating, acceptor-succinylating), EC 1.2.4.2
   2 H(+) + 2-oxoglutarate + Enzyme N6-(lipoyl)lysine <=> CO(2) + [Dihydrolipoyllysine-residue succinyltransferase] S-succinyldihydrolipoyllysine  (intracellular)
   Genes: B186_RS00600 or odhB or lpdA

5. RXN-13158.c, EC 1.1.1.85
   NAD(+) + (2R,3S)-3-isopropylmalate(2-) <=> NADH(2-) + CO(2) + 4-methyl-2-oxopentanoate  (intracellular)
   Genes: leuB

6. 3-isopropylmalate dehydratase, EC 4.2.1.33
   (2S)-2-isopropylmalate(2-) <=> (2R,3S)-3-isopropylmalate(2-)  (intracellular)
   Genes: leuC or leuD

7. BIOMASS_REACTION
   glycine + L-tyrosine zwitterion + L-aspartate(1-) + L-lysinium(1+) + L-threonine zwitterion + L-isoleucine zwitterion + L-leucine zwitterion + L-valine zwitterion + L-argininium(1+) + L-asparagine zwitterion + glutamate(1-) + L-glutamine zwitterion + L-proline + L-histidine zwitterion + L-alanine zwitterion + L-serine + L-cysteine zwitterion + L-methionine zwitterion + L-phenylalanine + L-tryptophan zwitterion + AMP + GMP(3-) + CMP + UMP(2-) + dAMP + dGMP(2-) + dCMP(2-) + dTMP + glycogen + ATP => ADP + phosphate + biomass  (biomass)